2-Oxocarboxylic acid metabolism - Roseiflexus sp. RS-1
KEGG pathway rrs01210
Organism: Roseiflexus sp. RS-1 (Prokaryotes > Bacteria > Chloroflexota > Roseiflexus)
Projected from a reference pathway through KEGG orthologs, so not all of it need apply to this organism.
Class: Pathway map

2-Oxocarboxylic acids, also called 2-oxo acids and alpha-keto acids, are the most elementary set of metabolites that includes pyruvate (2-oxopropanoate), 2-oxobutanoate, oxaloacetate (2-oxosuccinate) and 2-oxoglutarate. This diagram illustrates the architecture of chain extension and modification reaction modules for 2-oxocarboxylic acids. The chain extension module RM001 is a tricarboxylic pathway where acetyl-CoA derived carbon is used to extend the chain length by one. The chain modification modules RM002 (including RM032) and RM033, together with a reductive amination step (RC00006 or RC00036), generate basic and branched-chain amino acids, respectively. The modification module RM030 is used in the biosynthesis of glucosinolates, a class of plant secondary metabolites, for conversion to oxime followed by addition of thio-glucose moiety. Furthermore, the chain extension from 2-oxoadipate to 2-oxosuberate is followed by coenzyme B biosynthesis in methonogenic archaea.

Valine/isoleucine biosynthesis, pyruvate => valine / 2-oxobutanoate => isoleucine (module M00019, complete in this genome):
Step 1: Pyruvate => (S)-2-Acetolactate. (S)-2-Acetolactate + CO2 <=> 2 Pyruvate (R00226, EC 2.2.1.6). Catalysed by acetolactate synthase I/II/III large subunit: RoseRS_1968; acetolactate synthase I/III small subunit: RoseRS_1967.
Step 2: (S)-2-Acetolactate <=> 3-Hydroxy-3-methyl-2-oxobutanoic acid (R05071, EC 1.1.1.86). Catalysed by ketol-acid reductoisomerase: RoseRS_1966.
Step 3: 3-Hydroxy-3-methyl-2-oxobutanoic acid => (R)-2,3-Dihydroxy-3-methylbutanoate. (R)-2,3-Dihydroxy-3-methylbutanoate + NADP+ <=> 3-Hydroxy-3-methyl-2-oxobutanoic acid + NADPH + H+ (R04440, EC 1.1.1.86). Catalysed by ketol-acid reductoisomerase: RoseRS_1966.
  Alternative to steps 2-3: (S)-2-Acetolactate => (R)-2,3-Dihydroxy-3-methylbutanoate. (R)-2,3-Dihydroxy-3-methylbutanoate + NADP+ <=> (S)-2-Acetolactate + NADPH + H+ (R04439, EC 1.1.1.86). Catalysed by ketol-acid reductoisomerase: RoseRS_1966.
Step 4: (R)-2,3-Dihydroxy-3-methylbutanoate => 3-Methyl-2-oxobutanoic acid. (R)-2,3-Dihydroxy-3-methylbutanoate <=> 3-Methyl-2-oxobutanoic acid + H2O (R04441, EC 4.2.1.9). Catalysed by dihydroxy-acid dehydratase: RoseRS_3155.
Step 5: 3-Methyl-2-oxobutanoic acid <=> L-Valine. L-Valine + 2-Oxoglutarate <=> 3-Methyl-2-oxobutanoic acid + L-Glutamate (R01214, EC 2.6.1.42). Catalysed by branched-chain amino acid aminotransferase: RoseRS_1962, RoseRS_2544.
Step 6: New starting compound: 2-Oxobutanoate => (S)-2-Aceto-2-hydroxybutanoate. Pyruvate + 2-Oxobutanoate <=> (S)-2-Aceto-2-hydroxybutanoate + CO2 (R08648, EC 2.2.1.6). Catalysed by acetolactate synthase I/II/III large subunit: RoseRS_1968; acetolactate synthase I/III small subunit: RoseRS_1967.
Step 7: (S)-2-Aceto-2-hydroxybutanoate <=> (R)-3-Hydroxy-3-methyl-2-oxopentanoate (R05069, EC 1.1.1.86). Catalysed by ketol-acid reductoisomerase: RoseRS_1966.
Step 8: (R)-3-Hydroxy-3-methyl-2-oxopentanoate => (R)-2,3-Dihydroxy-3-methylpentanoate. (R)-2,3-Dihydroxy-3-methylpentanoate + NADP+ <=> (R)-3-Hydroxy-3-methyl-2-oxopentanoate + NADPH + H+ (R05068, EC 1.1.1.86). Catalysed by ketol-acid reductoisomerase: RoseRS_1966.
Step 9: (R)-2,3-Dihydroxy-3-methylpentanoate => (S)-3-Methyl-2-oxopentanoic acid. (R)-2,3-Dihydroxy-3-methylpentanoate <=> (S)-3-Methyl-2-oxopentanoic acid + H2O (R05070, EC 4.2.1.9). Catalysed by dihydroxy-acid dehydratase: RoseRS_3155.
Step 10: (S)-3-Methyl-2-oxopentanoic acid <=> L-Isoleucine. L-Isoleucine + 2-Oxoglutarate <=> (S)-3-Methyl-2-oxopentanoic acid + L-Glutamate (R02199, EC 2.6.1.42). Catalysed by branched-chain amino acid aminotransferase: RoseRS_1962, RoseRS_2544.

Citrate cycle, first carbon oxidation, oxaloacetate => 2-oxoglutarate (module M00010, complete in this genome):
Step 1: Oxaloacetate + Acetyl-CoA => Citrate. Citrate + CoA <=> Acetyl-CoA + H2O + Oxaloacetate (R00351, EC 2.3.3.1). Catalysed by citrate synthase: RoseRS_3488.
Step 2: Citrate => Isocitrate. Citrate <=> cis-Aconitate + H2O (R01325, EC 4.2.1.3). Catalysed by aconitate hydratase: RoseRS_0235. Then: Isocitrate <=> cis-Aconitate + H2O (R01900, EC 4.2.1.3). Catalysed by aconitate hydratase: RoseRS_0235. Alternatively: Citrate <=> Isocitrate (R01324, EC 4.2.1.3). Catalysed by aconitate hydratase: RoseRS_0235.
Step 3: Isocitrate => 2-Oxoglutarate. Isocitrate + NADP+ <=> Oxalosuccinate + NADPH + H+ (R01899, EC 1.1.1.42). Catalysed by isocitrate dehydrogenase: RoseRS_0785. Then: Oxalosuccinate <=> 2-Oxoglutarate + CO2 (R00268, EC 1.1.1.42). Catalysed by isocitrate dehydrogenase: RoseRS_0785. Alternatively: Isocitrate + NADP+ <=> 2-Oxoglutarate + CO2 + NADPH + H+ (R00267, EC 1.1.1.42). Catalysed by isocitrate dehydrogenase: RoseRS_0785.

Ornithine biosynthesis, glutamate => ornithine (module M00028, complete in this genome):
Step 1: L-Glutamate => N-Acetyl-L-glutamate. Acetyl-CoA + L-Glutamate <=> CoA + N-Acetyl-L-glutamate (R00259, EC 2.3.1.1). Catalysed by amino-acid N-acetyltransferase: RoseRS_4054; glutamate N-acetyltransferase / amino-acid N-acetyltransferase: RoseRS_0886, RoseRS_4059.
Step 2: N-Acetyl-L-glutamate => N-Acetyl-L-glutamate 5-phosphate. ATP + N-Acetyl-L-glutamate <=> ADP + N-Acetyl-L-glutamate 5-phosphate (R02649, EC 2.7.2.8). Catalysed by acetylglutamate kinase: RoseRS_4053.
Step 3: N-Acetyl-L-glutamate 5-phosphate => N-Acetyl-L-glutamate 5-semialdehyde. N-Acetyl-L-glutamate 5-semialdehyde + Orthophosphate + NADP+ <=> N-Acetyl-L-glutamate 5-phosphate + NADPH + H+ (R03443, EC 1.2.1.38). Catalysed by N-acetyl-gamma-glutamyl-phosphate reductase: RoseRS_4052.
Step 4: N-Acetyl-L-glutamate 5-semialdehyde => N-Acetylornithine. N-Acetylornithine + 2-Oxoglutarate <=> N-Acetyl-L-glutamate 5-semialdehyde + L-Glutamate (R02283, EC 2.6.1.11). Catalysed by acetylornithine/N-succinyldiaminopimelate aminotransferase: RoseRS_0842.
Step 5: N-Acetylornithine => L-Ornithine. N-Acetylornithine + H2O <=> Acetate + L-Ornithine (R00669, EC 3.5.1.16). Catalysed by acetylornithine deacetylase: RoseRS_4522. Alternatively: N-Acetylornithine + L-Glutamate <=> L-Ornithine + N-Acetyl-L-glutamate (R02282, EC 2.3.1.35). Catalysed by glutamate N-acetyltransferase / amino-acid N-acetyltransferase: RoseRS_0886, RoseRS_4059.

Lysine biosynthesis, mediated by LysW, 2-aminoadipate => lysine (module M00031, complete in this genome):
Step 1: L-2-Aminoadipate => LysW-gamma-L-alpha-aminoadipate. L-2-Aminoadipate + alpha-Aminoadipate carrier protein LysW + ATP <=> LysW-gamma-L-alpha-aminoadipate + ADP + Orthophosphate (R09775, EC 6.3.2.43). Catalysed by [lysine-biosynthesis-protein LysW]---L-2-aminoadipate ligase: RoseRS_1059.
Step 2: LysW-gamma-L-alpha-aminoadipate => LysW-gamma-L-alpha-aminoadipyl 6-phosphate. LysW-gamma-L-alpha-aminoadipate + ATP <=> LysW-gamma-L-alpha-aminoadipyl 6-phosphate + ADP (R09776, EC 2.7.2.17). Catalysed by [amino group carrier protein]-L-2-aminoadipate/L-glutamate 6-kinase: RoseRS_1062.
Step 3: LysW-gamma-L-alpha-aminoadipyl 6-phosphate => LysW-gamma-L-alpha-aminoadipate 6-semialdehyde. LysW-gamma-L-alpha-aminoadipyl 6-phosphate + NADPH + H+ <=> LysW-gamma-L-alpha-aminoadipate 6-semialdehyde + NADP+ + Orthophosphate (R09777, EC 1.2.1.103). Catalysed by [amino group carrier protein]-6-phospho-L-2-aminoadipate/5-phospho-L-glutamate reductase: RoseRS_1060.
Step 4: LysW-gamma-L-alpha-aminoadipate 6-semialdehyde => LysW-gamma-L-lysine. LysW-gamma-L-alpha-aminoadipate 6-semialdehyde + L-Glutamate <=> LysW-gamma-L-lysine + 2-Oxoglutarate (R09778, EC 2.6.1.118). Catalysed by [amino-group carrier protein]-gamma-(L-lysyl/L-ornithyl)-L-glutamate aminotransferase: RoseRS_2722.
Step 5: LysW-gamma-L-lysine => L-Lysine. LysW-gamma-L-lysine + H2O <=> L-Lysine + alpha-Aminoadipate carrier protein LysW (R09779, EC 3.5.1.130). Catalysed by [amino group carrier protein]-lysine/ornithine hydrolase: RoseRS_2723.

Leucine biosynthesis, 2-oxoisovalerate => 2-oxoisocaproate (module M00432, complete in this genome):
Step 1: 3-Methyl-2-oxobutanoic acid + Acetyl-CoA => alpha-Isopropylmalate. alpha-Isopropylmalate + CoA <=> Acetyl-CoA + 3-Methyl-2-oxobutanoic acid + H2O (R01213, EC 2.3.3.13). Catalysed by 2-isopropylmalate synthase: RoseRS_1963, RoseRS_1965.
Step 2: alpha-Isopropylmalate => (2R,3S)-3-Isopropylmalate. alpha-Isopropylmalate <=> 2-Isopropylmaleate + H2O (R03968, EC 4.2.1.33). Catalysed by 3-isopropylmalate/(R)-2-methylmalate dehydratase large subunit: RoseRS_1961; 3-isopropylmalate/(R)-2-methylmalate dehydratase small subunit: RoseRS_1960. Then: (2R,3S)-3-Isopropylmalate <=> 2-Isopropylmaleate + H2O (R04001, EC 4.2.1.33). Catalysed by 3-isopropylmalate/(R)-2-methylmalate dehydratase large subunit: RoseRS_1961; 3-isopropylmalate/(R)-2-methylmalate dehydratase small subunit: RoseRS_1960.
Step 3: (2R,3S)-3-Isopropylmalate => 4-Methyl-2-oxopentanoate. (2R,3S)-3-Isopropylmalate + NAD+ <=> (2S)-2-Isopropyl-3-oxosuccinate + NADH + H+ (R04426, EC 1.1.1.85). Catalysed by 3-isopropylmalate dehydrogenase: RoseRS_1958. Then: 4-Methyl-2-oxopentanoate + CO2 <=> (2S)-2-Isopropyl-3-oxosuccinate (R01652). Non-enzymatic.

Pyruvate oxidation, pyruvate => acetyl-CoA (module M00307, complete in this genome):
Step 1: Pyruvate + Thiamin diphosphate => 2-(alpha-Hydroxyethyl)thiamine diphosphate. Pyruvate + Thiamin diphosphate <=> 2-(alpha-Hydroxyethyl)thiamine diphosphate + CO2 (R00014, EC 1.2.4.1, 2.2.1.6). Catalysed by pyruvate dehydrogenase E1 component subunit alpha: RoseRS_1728; pyruvate dehydrogenase E1 component subunit beta: RoseRS_1727; pyruvate dehydrogenase E1 component: RoseRS_2952; acetolactate synthase I/II/III large subunit: RoseRS_1968; acetolactate synthase I/III small subunit: RoseRS_1967.
Step 2: 2-(alpha-Hydroxyethyl)thiamine diphosphate + Enzyme N6-(lipoyl)lysine <=> [Dihydrolipoyllysine-residue acetyltransferase] S-acetyldihydrolipoyllysine + Thiamin diphosphate (R03270, EC 1.2.4.1). Catalysed by pyruvate dehydrogenase E1 component subunit alpha: RoseRS_1728; pyruvate dehydrogenase E1 component subunit beta: RoseRS_1727; pyruvate dehydrogenase E1 component: RoseRS_2952.
Step 3: [Dihydrolipoyllysine-residue acetyltransferase] S-acetyldihydrolipoyllysine => Acetyl-CoA + Enzyme N6-(dihydrolipoyl)lysine. Acetyl-CoA + Enzyme N6-(dihydrolipoyl)lysine <=> CoA + [Dihydrolipoyllysine-residue acetyltransferase] S-acetyldihydrolipoyllysine (R02569, EC 2.3.1.12). Catalysed by pyruvate dehydrogenase E2 component (dihydrolipoyllysine-residue acetyltransferase): RoseRS_1726.
  Alternative to steps 1-3: Pyruvate => Acetyl-CoA. Pyruvate + CoA + NAD+ <=> Acetyl-CoA + CO2 + NADH + H+ (R00209, EC 1.2.1.104). Catalysed by pyruvate dehydrogenase E1 component subunit alpha: RoseRS_1728; pyruvate dehydrogenase E1 component subunit beta: RoseRS_1727; pyruvate dehydrogenase E1 component: RoseRS_2952; dihydrolipoyl dehydrogenase: RoseRS_3003; pyruvate dehydrogenase E2 component (dihydrolipoyllysine-residue acetyltransferase): RoseRS_1726. Alternatively: 2 Reduced ferredoxin + Acetyl-CoA + CO2 + 2 H+ <=> 2 Oxidized ferredoxin + Pyruvate + CoA (R01196, EC 1.2.7.1, 1.2.7.11). Catalysed by 2-oxoglutarate/2-oxoacid ferredoxin oxidoreductase subunit alpha: RoseRS_1370, RoseRS_1551; 2-oxoglutarate/2-oxoacid ferredoxin oxidoreductase subunit beta: RoseRS_1369, RoseRS_1552; pyruvate-ferredoxin/flavodoxin oxidoreductase: RoseRS_1213. Alternatively: Pyruvate + CoA + Oxidized flavodoxin <=> Acetyl-CoA + CO2 + Reduced flavodoxin (R10866, EC 1.2.8.1). Catalysed by pyruvate-ferredoxin/flavodoxin oxidoreductase: RoseRS_1213.
Step 4: Enzyme N6-(dihydrolipoyl)lysine => Enzyme N6-(lipoyl)lysine. Enzyme N6-(dihydrolipoyl)lysine + NAD+ <=> Enzyme N6-(lipoyl)lysine + NADH + H+ (R07618, EC 1.8.1.4). Catalysed by dihydrolipoyl dehydrogenase: RoseRS_3003.

Ornithine biosynthesis, mediated by LysW, glutamate => ornithine (module M00763, partly present):
Step 1: L-Glutamate => LysW-L-glutamate. Reaction R10929. No gene is listed for this step.
Step 2: LysW-L-glutamate => LysW-L-glutamyl 5-phosphate. LysW-L-glutamate + ATP <=> LysW-L-glutamyl 5-phosphate + ADP (R10930, EC 2.7.2.19). Catalysed by [amino group carrier protein]-L-2-aminoadipate/L-glutamate 6-kinase: RoseRS_1062.
Step 3: LysW-L-glutamyl 5-phosphate => LysW-L-glutamate 5-semialdehyde. LysW-L-glutamyl 5-phosphate + NADPH + H+ <=> LysW-L-glutamate 5-semialdehyde + NADP+ + Orthophosphate (R10931, EC 1.2.1.106). Catalysed by [amino group carrier protein]-6-phospho-L-2-aminoadipate/5-phospho-L-glutamate reductase: RoseRS_1060.
Step 4: LysW-L-glutamate 5-semialdehyde => LysW-L-ornithine. LysW-L-glutamate 5-semialdehyde + L-Glutamate <=> LysW-L-ornithine + 2-Oxoglutarate (R10932, EC 2.6.1.-). Catalysed by [amino-group carrier protein]-gamma-(L-lysyl/L-ornithyl)-L-glutamate aminotransferase: RoseRS_2722.
Step 5: LysW-L-ornithine => L-Ornithine. LysW-L-ornithine + H2O <=> L-Ornithine + alpha-Aminoadipate carrier protein LysW (R10933, EC 3.5.1.132). Catalysed by [amino group carrier protein]-lysine/ornithine hydrolase: RoseRS_2723.

Isoleucine biosynthesis, pyruvate => 2-oxobutanoate (module M00535, partly present):
Step 1: Pyruvate => (R)-2-Methylmalate. Reaction R07399. No gene is listed for this step.
Step 2: (R)-2-Methylmalate => 2-Methylmaleate. (R)-2-Methylmalate <=> 2-Methylmaleate + H2O (R03896, EC 4.2.1.35). Catalysed by 3-isopropylmalate/(R)-2-methylmalate dehydratase large subunit: RoseRS_1961; 3-isopropylmalate/(R)-2-methylmalate dehydratase small subunit: RoseRS_1960.
Step 3: 2-Methylmaleate => D-erythro-3-Methylmalate. 2-Methylmaleate + H2O <=> D-erythro-3-Methylmalate (R03898, EC 4.2.1.35). Catalysed by 3-isopropylmalate/(R)-2-methylmalate dehydratase large subunit: RoseRS_1961; 3-isopropylmalate/(R)-2-methylmalate dehydratase small subunit: RoseRS_1960.
Step 4: D-erythro-3-Methylmalate => 2-Oxobutanoate. 2-Oxobutanoate + CO2 + NADH + H+ <=> D-erythro-3-Methylmalate + NAD+ (R00994, EC 1.1.1.85). Catalysed by 3-isopropylmalate dehydrogenase: RoseRS_1958.

Further reactions:
  (R)-2-Hydroxybutane-1,2,4-tricarboxylate => (Z)-But-1-ene-1,2,4-tricarboxylate. (R)-2-Hydroxybutane-1,2,4-tricarboxylate <=> (Z)-But-1-ene-1,2,4-tricarboxylate + H2O (R03444, EC 4.2.1.114). Catalysed by methanogen homoaconitase large subunit: RoseRS_1053; methanogen homoaconitase small subunit: RoseRS_1056.
  (Z)-But-1-ene-1,2,4-tricarboxylate => Homoisocitrate. Homoisocitrate <=> (Z)-But-1-ene-1,2,4-tricarboxylate + H2O (R04371, EC 4.2.1.114). Catalysed by methanogen homoaconitase large subunit: RoseRS_1053; methanogen homoaconitase small subunit: RoseRS_1056.
  (R)-2-Hydroxybutane-1,2,4-tricarboxylate <=> Homoisocitrate (R09720, EC 4.2.1.114). Catalysed by methanogen homoaconitase large subunit: RoseRS_1053; methanogen homoaconitase small subunit: RoseRS_1056.
  Homoisocitrate => 2-Oxoadipate. Homoisocitrate + NAD+ <=> 2-Oxoadipate + CO2 + NADH + H+ (R01934, EC 1.1.1.87). Catalysed by homoisocitrate dehydrogenase: RoseRS_1057.
  (R)-(Homo)2-citrate => cis-(Homo)2-aconitate. (R)-(Homo)2-citrate <=> cis-(Homo)2-aconitate + H2O (R10392, EC 4.2.1.114). Catalysed by methanogen homoaconitase large subunit: RoseRS_1053; methanogen homoaconitase small subunit: RoseRS_1056.
  cis-(Homo)2-aconitate => (-)-threo-Iso(homo)2-citrate. cis-(Homo)2-aconitate + H2O <=> (-)-threo-Iso(homo)2-citrate (R10393, EC 4.2.1.114). Catalysed by methanogen homoaconitase large subunit: RoseRS_1053; methanogen homoaconitase small subunit: RoseRS_1056.
  (R)-(Homo)2-citrate <=> (-)-threo-Iso(homo)2-citrate (R10391, EC 4.2.1.114). Catalysed by methanogen homoaconitase large subunit: RoseRS_1053; methanogen homoaconitase small subunit: RoseRS_1056.
  (R)-(Homo)3-citrate => cis-(Homo)3-aconitate. (R)-(Homo)3-citrate <=> cis-(Homo)3-aconitate + H2O (R10395, EC 4.2.1.114). Catalysed by methanogen homoaconitase large subunit: RoseRS_1053; methanogen homoaconitase small subunit: RoseRS_1056.
  cis-(Homo)3-aconitate => (-)-threo-Iso(homo)3-citrate. cis-(Homo)3-aconitate + H2O <=> (-)-threo-Iso(homo)3-citrate (R10396, EC 4.2.1.114). Catalysed by methanogen homoaconitase large subunit: RoseRS_1053; methanogen homoaconitase small subunit: RoseRS_1056.
  (R)-(Homo)3-citrate <=> (-)-threo-Iso(homo)3-citrate (R10394, EC 4.2.1.114). Catalysed by methanogen homoaconitase large subunit: RoseRS_1053; methanogen homoaconitase small subunit: RoseRS_1056.
  L-Aspartate => 4-Phospho-L-aspartate. ATP + L-Aspartate <=> ADP + 4-Phospho-L-aspartate (R00480, EC 2.7.2.4). Catalysed by aspartate kinase: RoseRS_2031.
  4-Phospho-L-aspartate => L-Aspartate 4-semialdehyde. L-Aspartate 4-semialdehyde + Orthophosphate + NADP+ <=> 4-Phospho-L-aspartate + NADPH + H+ (R02291, EC 1.2.1.11). Catalysed by aspartate-semialdehyde dehydrogenase: RoseRS_3078.
  2-Oxoglutarate <=> L-Glutamate. L-Alanine + 2-Oxoglutarate <=> Pyruvate + L-Glutamate (R00258, EC 2.6.1.2). Catalysed by alanine-synthesizing transaminase: RoseRS_1560.
  2-Oxoglutarate => Succinyl-CoA. 2 Reduced ferredoxin + Succinyl-CoA + CO2 + 2 H+ <=> 2 Oxidized ferredoxin + 2-Oxoglutarate + CoA (R01197, EC 1.2.7.11, 1.2.7.3). Catalysed by 2-oxoglutarate/2-oxoacid ferredoxin oxidoreductase subunit alpha: RoseRS_1370, RoseRS_1551; 2-oxoglutarate/2-oxoacid ferredoxin oxidoreductase subunit beta: RoseRS_1369, RoseRS_1552; 2-oxoglutarate ferredoxin oxidoreductase subunit delta: RoseRS_1371; 2-oxoglutarate ferredoxin oxidoreductase subunit gamma: RoseRS_1368.
  2-Oxoglutarate => Succinyl-CoA. 2-Oxoglutarate + CoA + NAD+ <=> Succinyl-CoA + CO2 + NADH + H+ (R08549, EC 1.2.1.105). Catalysed by 2-oxoglutarate dehydrogenase E1 component: RoseRS_3396; dihydrolipoyl dehydrogenase: RoseRS_3003; 2-oxoglutarate dehydrogenase E2 component (dihydrolipoamide succinyltransferase): RoseRS_3397.
  Homoisocitrate => Oxaloglutarate. Homoisocitrate + NAD+ <=> Oxaloglutarate + NADH + H+ (R04862, EC 1.1.1.87). Catalysed by homoisocitrate dehydrogenase: RoseRS_1057.
  Oxaloglutarate => 2-Oxoadipate. Oxaloglutarate <=> 2-Oxoadipate + CO2 (R01936, EC 1.1.1.87). Catalysed by homoisocitrate dehydrogenase: RoseRS_1057.
  2-Oxoadipate => Glutaryl-CoA. 2-Oxoadipate + CoA + NAD+ <=> Glutaryl-CoA + CO2 + NADH + H+ (R01933, EC 1.2.1.-). Catalysed by dihydrolipoyl dehydrogenase: RoseRS_3003; 2-oxoglutarate dehydrogenase E2 component (dihydrolipoamide succinyltransferase): RoseRS_3397.
  2-Oxoadipate <=> L-2-Aminoadipate. L-2-Aminoadipate + 2-Oxoglutarate <=> 2-Oxoadipate + L-Glutamate (R01939, EC 2.6.1.39). Catalysed by 2-aminoadipate transaminase: RoseRS_0924, RoseRS_1089, RoseRS_2027.
  3-Methyl-2-oxobutanoic acid => 2-Methylpropanoyl-CoA. 3-Methyl-2-oxobutanoic acid + CoA + NAD+ <=> 2-Methylpropanoyl-CoA + CO2 + NADH + H+ (R01210, EC 1.2.1.25). Catalysed by 2-oxoisovalerate dehydrogenase E1 component subunit alpha: RoseRS_2415; 2-oxoisovalerate dehydrogenase E1 component subunit beta: RoseRS_2416; dihydrolipoyl dehydrogenase: RoseRS_3003; 2-oxoisovalerate dehydrogenase E2 component (dihydrolipoyl transacylase): RoseRS_1675.
  2-Oxobutanoate <=> (S)-2-Aminobutanoate. (S)-2-Aminobutanoate + 2-Oxoglutarate <=> 2-Oxobutanoate + L-Glutamate (R10991, EC 2.6.1.42). Catalysed by branched-chain amino acid aminotransferase: RoseRS_1962, RoseRS_2544.
  (S)-3-Methyl-2-oxopentanoic acid => (S)-2-Methylbutanoyl-CoA. (S)-3-Methyl-2-oxopentanoic acid + CoA + NAD+ <=> (S)-2-Methylbutanoyl-CoA + CO2 + NADH + H+ (R03171, EC 1.2.1.25). Catalysed by 2-oxoisovalerate dehydrogenase E1 component subunit alpha: RoseRS_2415; 2-oxoisovalerate dehydrogenase E1 component subunit beta: RoseRS_2416; dihydrolipoyl dehydrogenase: RoseRS_3003; 2-oxoisovalerate dehydrogenase E2 component (dihydrolipoyl transacylase): RoseRS_1675.
  alpha-Isopropylmalate => (2R,3S)-3-Isopropylmalate. (2R,3S)-3-Isopropylmalate <=> alpha-Isopropylmalate (R10170, EC 4.2.1.33). Catalysed by 3-isopropylmalate/(R)-2-methylmalate dehydratase large subunit: RoseRS_1961; 3-isopropylmalate/(R)-2-methylmalate dehydratase small subunit: RoseRS_1960.
  (2R,3S)-3-Isopropylmalate => 4-Methyl-2-oxopentanoate. (2R,3S)-3-Isopropylmalate + NAD+ <=> 4-Methyl-2-oxopentanoate + CO2 + NADH + H+ (R10052, EC 1.1.1.85). Catalysed by 3-isopropylmalate dehydrogenase: RoseRS_1958.
  4-Methyl-2-oxopentanoate <=> L-Leucine. L-Leucine + 2-Oxoglutarate <=> 4-Methyl-2-oxopentanoate + L-Glutamate (R01090, EC 2.6.1.42). Catalysed by branched-chain amino acid aminotransferase: RoseRS_1962, RoseRS_2544.
  4-Methyl-2-oxopentanoate => 3-Methylbutanoyl-CoA. 4-Methyl-2-oxopentanoate + CoA + NAD+ <=> 3-Methylbutanoyl-CoA + CO2 + NADH + H+ (R01651, EC 1.2.1.25). Catalysed by 2-oxoisovalerate dehydrogenase E1 component subunit alpha: RoseRS_2415; 2-oxoisovalerate dehydrogenase E1 component subunit beta: RoseRS_2416; dihydrolipoyl dehydrogenase: RoseRS_3003; 2-oxoisovalerate dehydrogenase E2 component (dihydrolipoyl transacylase): RoseRS_1675.
  L-Alanine <=> Pyruvate. L-Alanine + Glyoxylate <=> Pyruvate + Glycine (R00369, EC 2.6.1.-). Catalysed by 2-aminoadipate transaminase: RoseRS_0924, RoseRS_1089, RoseRS_2027.
  2-(2'-Methylthio)ethylmalic acid <=> 3-(2'-Methylthio)ethylmalic acid (R08620, EC 4.2.1.170). Catalysed by 3-isopropylmalate/(R)-2-methylmalate dehydratase large subunit: RoseRS_1961.
  Links 2-Oxo-5-methylthiopentanoic acid and Homomethionine. 2-Oxo-5-methylthiopentanoic acid + L-Amino acid <=> Homomethionine + 2-Oxo acid (R08622, EC 2.6.1.-). Catalysed by branched-chain amino acid aminotransferase: RoseRS_1962, RoseRS_2544.
  2-(3'-Methylthio)propylmalic acid <=> 3-(3'-Methylthio)propylmalic acid (R08624, EC 4.2.1.170). Catalysed by 3-isopropylmalate/(R)-2-methylmalate dehydratase large subunit: RoseRS_1961.
  Links 2-Oxo-6-methylthiohexanoic acid and Dihomomethionine. 2-Oxo-6-methylthiohexanoic acid + L-Amino acid <=> Dihomomethionine + 2-Oxo acid (R08626, EC 2.6.1.-). Catalysed by branched-chain amino acid aminotransferase: RoseRS_1962, RoseRS_2544.
  2-(4'-Methylthio)butylmalic acid <=> 3-(4'-Methylthio)butylmalic acid (R08628, EC 4.2.1.170). Catalysed by 3-isopropylmalate/(R)-2-methylmalate dehydratase large subunit: RoseRS_1961.
  2-(5'-Methylthio)pentylmalic acid <=> 3-(5'-Methylthio)pentylmalic acid (R08634, EC 4.2.1.170). Catalysed by 3-isopropylmalate/(R)-2-methylmalate dehydratase large subunit: RoseRS_1961.
  2-(6'-Methylthio)hexylmalic acid <=> 3-(6'-Methylthio)hexylmalic acid (R08641, EC 4.2.1.170). Catalysed by 3-isopropylmalate/(R)-2-methylmalate dehydratase large subunit: RoseRS_1961.
  2-(7'-Methylthio)heptylmalic acid <=> 3-(7'-Methylthio)heptylmalic acid (R08645, EC 4.2.1.170). Catalysed by 3-isopropylmalate/(R)-2-methylmalate dehydratase large subunit: RoseRS_1961.

Modules complete in this genome:
  Valine/isoleucine biosynthesis, pyruvate => valine / 2-oxobutanoate => isoleucine (M00019)
  Ornithine biosynthesis, glutamate => ornithine (M00028)
  Lysine biosynthesis, mediated by LysW, 2-aminoadipate => lysine (M00031)
  Citrate cycle, first carbon oxidation, oxaloacetate => 2-oxoglutarate (M00010)
  Citrate cycle, second carbon oxidation, 2-oxoglutarate => oxaloacetate (M00011)
  Leucine biosynthesis, 2-oxoisovalerate => 2-oxoisocaproate (M00432)
  Pyruvate oxidation, pyruvate => acetyl-CoA (M00307)

Related pathways:
  Citrate cycle (TCA cycle); Arginine biosynthesis; Alanine, aspartate and glutamate metabolism; Glycine, serine and threonine metabolism; Cysteine and methionine metabolism; Valine, leucine and isoleucine biosynthesis; Lysine biosynthesis; Lysine degradation; Pyruvate metabolism; Propanoate metabolism; Methane metabolism
